One subsystem of SRR22360842_bin.8 (ParkinsonLab/Chicken_microbiome), a genome-scale metabolic model of an organism or community that the file does not name: 11 reactions and 3 genes.

- H2O + L-Cystine <=> Pyruvate + NH3 + Thiocysteine in the cytosol. L-Cystine L-Cysteine-lyase (deaminating) (EC 4.4.1.1, 4.2.1.15), encoded by k141_18529_294_1538 or k141_24565_654_1934.
- Selenocysteine + O-Acetylhomoserine <=> H+ + Acetate + Selenocystathionine in the cytosol. O-Acetylhomoserine succinate-lyase (adding cysteine) (EC 2.5.1.48), encoded by k141_18529_306_1538 or k141_24565_654_1934.
- O-Acetyl-L-homoserine + L-Cysteine <=> H+ + Acetate + Cystathionine in the cytosol. O-Acetyl-L-homoserine succinate-lyase (adding cysteine) (EC 2.5.1.48), encoded by k141_18529_306_1538 or k141_24565_654_1934.
- H+ + Cystathionine + Succinate <=> L-Cysteine + O-Succinyl-L-homoserine in the cytosol. O-Succinyl-L-homoserine succinate-lyase (adding cysteine) (EC 2.5.1.48), encoded by k141_18529_306_1538 or k141_24565_654_1934.
- H2O + L-Cysteine => H+ + Pyruvate + NH3 + H2S in the cytosol. L-Cysteine hydrogen-sulfide-lyase (deaminating; pyruvate-forming) (EC 4.4.1.1, 4.2.1.15), encoded by k141_18529_294_1538 or k141_24565_654_1934.
- H2S + O-Succinyl-L-homoserine <=> Homocysteine + Succinate in the cytosol. O4-succinyl-L-homoserine:hydrogen sulfide S-(3-amino-3-carboxypropyl)transferase (EC 2.5.1.48), encoded by k141_18529_306_1538 or k141_24565_654_1934.
- Selenocysteine + O-Succinylhomoserine <=> H+ + Succinate + Selenocystathionine in the cytosol. O4-succinyl-L-homoserine:L-selenocysteine Se-(3-amino-3-carboxypropyl)transferase (EC 2.5.1.48), encoded by k141_18529_306_1538 or k141_24565_654_1934.
- L-Cysteine + O-Succinyl-L-homoserine <=> H+ + Succinate + (2R)-2-azaniumyl-4-{[(2R)-2-azaniumyl-2-carboxylatoethyl]sulfanyl}butanoate in the cytosol. O-Succinyl-L-homoserine succinate-lyase (adding cysteine) (EC 2.5.1.48), encoded by k141_18529_306_1538 or k141_24565_654_1934.
- Selenocysteine + O-Phosphorylhomoserine <=> H+ + Phosphate + Selenocystathionine in the cytosol. O-phosphorylhomoserine:selenocysteine Se-(3-amino-3-carboxypropyl)transferase (EC 2.5.1.48), encoded by k141_18529_306_1538 or k141_24565_654_1934.
- MTTL + O-Succinyl-L-homoserine => H+ + L-Methionine + Succinate in the cytosol. O-succinylhomoserine lyase (methanethiol) (EC 2.5.1.48), encoded by k141_18529_306_1538 or k141_24565_654_1934.
- O-Phospho-L-homoserine + Selenocysteine => Phosphate + Selenocystathionine in the cytosol. O-phosphorylhomoserine:selenocysteine Se-(3-amino-3-carboxypropyl)transferase (EC 2.5.1.48), encoded by k141_18529_306_1538 or k141_24565_654_1934.

Subsystem: L-methionine biosynthesis I